1284663.3 (emmamglass/PATHGENN): Benzoate degradation
Organism: Lactiplantibacillus plantarum ZJ316
5 reactions and 8 genes.
The model file names no subsystems; reactions are grouped by the subsystem or pathway that their identifiers have in BiGG, VMH, KEGG or MetaCyc, so a group may be only a fragment of its pathway.
Identifiers like lmu:LBLM1_05450 are KEGG genes, often of other species, which seem to stand in for this genome's matching genes.

- 4-Carboxymuconolactone + H+ -> 3-oxoadipate-enol-lactone + CO2 in the cytosol. 4-Carboxymuconolactone carboxy-lyase (EC 4.1.1.44), encoded by lmu:LBLM1_05450 or lpj:JDM1_2289 or lpt:zj316_2989 or vbc:C5Q97_18630 or rus:RBI_I00533.
- 3-oxoadipate-enol-lactone + H2O <-> 3-Oxoadipate + H+ in the cytosol. 4-Carboxymethylbut-3-en-4-olide enol-lactonohydrolase (EC 3.1.1.24), encoded by lcr:LCRIS_00967.
- Catechol + O2 -> 2-Hydroxymuconic semialdehyde + H+ in the cytosol. Catechol:oxygen 2,3-oxidoreductase(decyclizing) (EC 1.13.11.2), encoded by rot:FIV09_03495.
- 3-Sulfocatechol + H2O + O2 -> Sulfite + 2-Hydroxymuconate + 2 H+ in the cytosol. 2,3-dihydroxybenzenesulfonate 2,3-dioxygenase (EC 1.13.11.2), encoded by rot:FIV09_03495.
- 2-Hydroxymuconate <-> 4-Oxalocrotonate in the cytosol. 4-oxalocrotonate tautomerase (EC 5.3.2.-, 5.3.2.6), encoded by lpl:lp_1712.